De Novo Triacylglycerol Biosynthesis TG(i-15:0/16:0/18:3(9Z,12Z,15Z)) (SMP0085612, PW086631)

Organism: Caenorhabditis elegans
Category: Metabolite Pathway / Metabolic

Summary
A triglyceride (TG, triacylglycerol, TAG, or triacylglyceride) is an ester derived from glycerol and three fatty acids. Triglycerides are the main constituents of body fat in humans and other animals, as well as vegetable fat (Wikipedia). De novo biosynthesis of triglycerides is also known as the phosphatidic acid pathway. All membrane-localized enzymes are coloured dark green in the image. First, dihydroxyacetone phosphate (or glycerone phosphate) from glycolysis is used by the cytoplasmic enzyme glycerol-3-phosphate dehydrogenase [NAD(+)] to synthesize sn-glycerol 3-phosphate. Second, the mitochondrial outer membrane enzyme glycerol-3-phosphate acyltransferase esterifies an acyl-group to the sn-1 position of sn-glycerol 3-phosphate to form 1-acyl-sn-glycerol 3-phosphate (lysophosphatidic acid or LPA). The next three steps are localized to the endoplasmic reticulum membrane. The enzyme 1-acyl-sn-glycerol-3-phosphate acyltransferase converts LPA into phosphatidic acid (1,2-diacyl-sn-glycerol 3-phosphate) by esterifying an acyl-group to the sn-2 position of the glycerol backbone. Next, phosphatidate phosphatase catalyzes the conversion of phosphatidic acid into diacylglycerol. Last, the enzyme diacylglycerol O-acyltransferase synthesizes triacylglycerol from diacylglycerol and a fatty acyl-CoA.

Steps
1. NADH + Dihydroxyacetone phosphate + Hydrogen Ion => NAD + Glycerol 3-phosphate; enzyme: Glycerol-3-phosphate dehydrogenase [NAD(+)], cytoplasmic (gpdh-2)
2. Isopentadecanoyl-CoA + Glycerol 3-phosphate => Coenzyme A + LPA(i-15:0/0:0); enzyme: Probable glycerol-3-phosphate acyltransferase, mitochondrial (acl-6)
3. Transport: LPA(i-15:0/0:0) [Mitochondrial Outer Membrane] => LPA(i-15:0/0:0) [Endoplasmic Reticulum Membrane]
4. LPA(i-15:0/0:0) + Palmityl-CoA => Coenzyme A + PA(i-15:0/16:0); enzyme: Putative 1-acyl-sn-glycerol-3-phosphate acyltransferase acl-1 (acl-1)
5. Water + PA(i-15:0/16:0) => DG(i-15:0/16:0/0:0) + Phosphate; enzyme: LiPIN (Mammalian lipodystrophy associated) homolog (lpin-1)
6. DG(i-15:0/16:0/0:0) + alpha-Linolenoyl-CoA => Coenzyme A + TG(i-15:0/16:0/18:3(9Z,12Z,15Z)); enzyme: O-acyltransferase (mboa-2)

Linked pathways
Glycolysis via Dihydroxyacetone phosphate

Proteins
Probable glycerol-3-phosphate dehydrogenase 2 (gpdh-2, P34517); O-acyltransferase (mboa-2, Q9NCE1); LiPIN (Mammalian lipodystrophy associated) homolog (lpin-1, Q9XXT5); Putative 1-acyl-sn-glycerol-3-phosphate acyltransferase acl-1 (acl-1, Q93841); Probable glycerol-3-phosphate acyltransferase, mitochondrial (acl-6, Q22949)

Metabolites
Coenzyme A; DG(i-15:0/16:0/0:0); Dihydroxyacetone phosphate; Glycerol 3-phosphate; Hydrogen Ion; Isopentadecanoyl-CoA; LPA(i-15:0/0:0); NAD; NADH; PA(i-15:0/16:0); Palmityl-CoA; Phosphate; TG(i-15:0/16:0/18:3(9Z,12Z,15Z)); Water; alpha-Linolenoyl-CoA

References
PMID 8944226, PMID 28978773, PMID 26121959, PMID 7906398, PMID 9851916, PMID 11171173